AGORA2 Escherichia coli Envira 10 1: Tetrahydrobiopterin metabolism
Organism: Escherichia coli Envira 10 1
3 reactions and 2 genes.

1. 6, 7-Dihydropteridine Reductase, EC 1.5.1.34
   6,7-dihydrobiopterin + H+ + NADH -> NAD+ + 5,6,7,8-tetrahydrobiopterin  (cytosol)
   Genes: ECENVIRA101_RS10510
   MetaNetX MNXR97436

2. GTP Cyclohydrolase I, EC 3.5.4.16
   GTP + H2O -> 7,8-dihydroneopterin 3-triphosphate(4-) + Formate + H+  (cytosol)
   Genes: 1115998.3.3017_1.peg
   Rhea 17476; KEGG R00424; MetaNetX MNXR100453

3. NADPH:6, 7-Dihydropteridine Oxidoreductase Ec:1.5.1.34
   6,7-dihydrobiopterin + H+ + NADPH -> NADP+ + 5,6,7,8-tetrahydrobiopterin  (cytosol)
   Genes: ECENVIRA101_RS10510
   MetaNetX MNXR105334

Genes: ECENVIRA101_RS10510, 1115998.3.3017_1.peg